Pathway: Styrene degradation - Providencia stuartii ATCC 33672
KEGG pathway psx00643
Organism: Providencia stuartii ATCC 33672 (Prokaryotes > Bacteria > Enterobacteria > Providencia)
Projected from a reference pathway through KEGG orthologs, so not all of it need apply to this organism.
Class: Metabolism > Xenobiotics biodegradation and metabolism

Reactions:
Acrylamide => Acrylic acid. Acrylic acid + Ammonia <=> Acrylamide + H2O (R05551, EC 3.5.1.4). Catalysed by amidase: amiE (DR96_2497).
Phenylacetaldehyde => Phenylacetic acid. Phenylacetaldehyde + NAD+ + H2O <=> Phenylacetic acid + NADH + H+ (R02536, EC 1.2.1.39). Catalysed by phenylacetaldehyde dehydrogenase: DR96_1661.
2-Phenylacetamide => Phenylacetic acid. 2-Phenylacetamide + H2O <=> Phenylacetic acid + Ammonia (R02540, EC 3.5.1.4). Catalysed by amidase: amiE.
